Generated from BioCyc Pathway/Genome Database (SystemsBioinformatics/pub-data): PWY-7176, PWY-7211, PWY-7208, PWY0-162
Organism: Lactiplantibacillus plantarum WCFS1
4 reactions and 4 genes.

1. ATP:nucleoside-diphosphate phosphatransferase, EC 2.7.4.6
   UDP + ATP => UTP + ADP  (CCO-CYTOSOL)
   Genes: lp_0242
   Note: BIOCYC: UDPKIN-RXN

2. UTP:ammonia ligase(ADP-forming)
   UTP + ammonium + ATP => CTP + phosphate + ADP + 2 H+  (CCO-CYTOSOL)
   Genes: lp_0481
   Note: BIOCYC: RXN-14325

3. UTP:ammonia ligase(ADP-forming), EC 6.3.4.2
   L-glutamine + UTP + ATP + H2O => CTP + phosphate + L-glutamate + ADP + 2 H+  (CCO-CYTOSOL)
   Genes: lp_0481
   Note: BIOCYC: CTPSYN-RXN

4. ATP:nucleoside-phosphate phosphotransferase, EC 2.7.4.14, 2.7.4.22
   UMP + ATP => UDP + ADP  (CCO-CYTOSOL)
   Genes: (lp_1883) or (lp_2053)
   Note: BIOCYC: RXN-12002